Pathway: Biosynthesis of cofactors - Planococcus halocryophilus (part 1 of 2)
KEGG pathway phc01240
Organism: Planococcus halocryophilus (Prokaryotes > Bacteria > Bacilli > Planococcus)
Genes are placed on KEGG's reference pathway by orthology. The organism may not use every step.
Class: Pathway map

[Menaquinone biosynthesis, chorismate (+ polyprenyl-PP) => menaquinol (module M00116, complete in this genome)]
(1) Chorismate <=> Isochorismate (R01717, EC 5.4.4.2). Catalysed by menaquinone-specific isochorismate synthase: BBI08_01655.
(2) Isochorismate => 2-Succinyl-5-enolpyruvyl-6-hydroxy-3-cyclohexene-1-carboxylate. Isochorismate + 2-Oxoglutarate <=> 2-Succinyl-5-enolpyruvyl-6-hydroxy-3-cyclohexene-1-carboxylate + CO2 (R08165, EC 2.2.1.9). Catalysed by 2-succinyl-5-enolpyruvyl-6-hydroxy-3-cyclohexene-1-carboxylate synthase: BBI08_01660.
(3) 2-Succinyl-5-enolpyruvyl-6-hydroxy-3-cyclohexene-1-carboxylate => (1R,6R)-6-Hydroxy-2-succinylcyclohexa-2,4-diene-1-carboxylate. 2-Succinyl-5-enolpyruvyl-6-hydroxy-3-cyclohexene-1-carboxylate <=> (1R,6R)-6-Hydroxy-2-succinylcyclohexa-2,4-diene-1-carboxylate + Pyruvate (R08166, EC 4.2.99.20). Catalysed by 2-succinyl-6-hydroxy-2,4-cyclohexadiene-1-carboxylate synthase: BBI08_01665.
(4) (1R,6R)-6-Hydroxy-2-succinylcyclohexa-2,4-diene-1-carboxylate => 2-Succinylbenzoate. 2-Succinylbenzoate + H2O <=> (1R,6R)-6-Hydroxy-2-succinylcyclohexa-2,4-diene-1-carboxylate (R04031, EC 4.2.1.113). Catalysed by o-succinylbenzoate synthase: BBI08_01680.
(5) 2-Succinylbenzoate => 2-Succinylbenzoyl-CoA. ATP + 2-Succinylbenzoate + CoA <=> AMP + Diphosphate + 2-Succinylbenzoyl-CoA (R04030, EC 6.2.1.26). Catalysed by o-succinylbenzoate---CoA ligase: BBI08_01675.
(6) 2-Succinylbenzoyl-CoA => 1,4-Dihydroxy-2-naphthoyl-CoA. 2-Succinylbenzoyl-CoA <=> 1,4-Dihydroxy-2-naphthoyl-CoA + H2O (R07263, EC 4.1.3.36). Catalysed by naphthoate synthase: BBI08_01670.
(7) 1,4-Dihydroxy-2-naphthoyl-CoA => 1,4-Dihydroxy-2-naphthoate. 1,4-Dihydroxy-2-naphthoyl-CoA + H2O <=> 1,4-Dihydroxy-2-naphthoate + CoA (R07262, EC 3.1.2.28). Catalysed by 1,4-dihydroxy-2-naphthoyl-CoA hydrolase: BBI08_14110.
(8) 1,4-Dihydroxy-2-naphthoate + all-trans-Polyprenyl diphosphate => Demethylmenaquinol. all-trans-Polyprenyl diphosphate + 1,4-Dihydroxy-2-naphthoate <=> Demethylmenaquinol + Diphosphate + CO2 (R10757, EC 2.5.1.74). Catalysed by 1,4-dihydroxy-2-naphthoate polyprenyltransferase: BBI08_01650.
(9) Demethylmenaquinol => Menaquinol. Demethylmenaquinol + S-Adenosyl-L-methionine <=> Menaquinol + S-Adenosyl-L-homocysteine (R09736, EC 2.1.1.163). Catalysed by demethylmenaquinone methyltransferase / 2-methoxy-6-polyprenyl-1,4-benzoquinol methylase: BBI08_05865.

[Heme biosynthesis, bacteria, glutamyl-tRNA => coproporphyrin III => heme (module M00926, complete in this genome)]
(1) L-Glutamyl-tRNA(Glu) => (S)-4-Amino-5-oxopentanoate. L-Glutamyl-tRNA(Glu) + NADPH + H+ <=> (S)-4-Amino-5-oxopentanoate + tRNA(Glu) + NADP+ (R04109, EC 1.2.1.70). Catalysed by glutamyl-tRNA reductase: BBI08_02580.
(2) (S)-4-Amino-5-oxopentanoate => 5-Aminolevulinate. 5-Aminolevulinate <=> (S)-4-Amino-5-oxopentanoate (R02272, EC 5.4.3.8). Catalysed by glutamate-1-semialdehyde 2,1-aminomutase: BBI08_00420, BBI08_02605.
(3) 5-Aminolevulinate => Porphobilinogen. 2 5-Aminolevulinate <=> Porphobilinogen + 2 H2O (R00036, EC 4.2.1.24). Catalysed by porphobilinogen synthase: BBI08_02600.
(4) Porphobilinogen => Hydroxymethylbilane. 4 Porphobilinogen + H2O <=> Hydroxymethylbilane + 4 Ammonia (R00084, EC 2.5.1.61). Catalysed by hydroxymethylbilane synthase: BBI08_02590.
(5) Hydroxymethylbilane => Uroporphyrinogen III. Hydroxymethylbilane <=> Uroporphyrinogen III + H2O (R03165, EC 4.2.1.75). Catalysed by uroporphyrinogen-III synthase: BBI08_02595.
(6) Uroporphyrinogen III => Coproporphyrinogen III. Uroporphyrinogen III <=> Coproporphyrinogen III + 4 CO2 (R03197, EC 4.1.1.37). Catalysed by uroporphyrinogen decarboxylase: BBI08_00840.
(7) Coproporphyrinogen III => Coproporphyrin III. Coproporphyrinogen III + 3 Oxygen <=> Coproporphyrin III + 3 Hydrogen peroxide (R04178, EC 1.3.3.15). Catalysed by protoporphyrinogen/coproporphyrinogen III oxidase: BBI08_14095.
(8) Coproporphyrin III => Fe-coproporphyrin III. Fe-coproporphyrin III + 2 H+ <=> Coproporphyrin III + Fe2+ (R11329, EC 4.99.1.9). Catalysed by protoporphyrin/coproporphyrin ferrochelatase: BBI08_00845.
(9) Fe-coproporphyrin III => Heme. Fe-coproporphyrin III + 2 Hydrogen peroxide <=> Heme + 2 CO2 + 4 H2O (R11522, EC 1.3.98.5). Catalysed by hydrogen peroxide-dependent heme synthase: BBI08_09510.

[Tetrahydrofolate biosynthesis, GTP => THF (module M00126, complete in this genome)]
(1) GTP => Formamidopyrimidine nucleoside triphosphate. GTP + H2O <=> Formamidopyrimidine nucleoside triphosphate (R00428, EC 3.5.4.16). Catalysed by GTP cyclohydrolase IA: BBI08_05880.
(2) Formamidopyrimidine nucleoside triphosphate => 2,5-Diaminopyrimidine nucleoside triphosphate. Formamidopyrimidine nucleoside triphosphate + H2O <=> 2,5-Diaminopyrimidine nucleoside triphosphate + Formate (R05046, EC 3.5.4.16). Catalysed by GTP cyclohydrolase IA: BBI08_05880.
(3) 2,5-Diaminopyrimidine nucleoside triphosphate <=> 2,5-Diamino-6-(5'-triphosphoryl-3',4'-trihydroxy-2'-oxopentyl)-amino-4-oxopyrimidine (R05048, EC 3.5.4.16). Catalysed by GTP cyclohydrolase IA: BBI08_05880.
(4) 2,5-Diamino-6-(5'-triphosphoryl-3',4'-trihydroxy-2'-oxopentyl)-amino-4-oxopyrimidine => 7,8-Dihydroneopterin 3'-triphosphate. 7,8-Dihydroneopterin 3'-triphosphate + H2O <=> 2,5-Diamino-6-(5'-triphosphoryl-3',4'-trihydroxy-2'-oxopentyl)-amino-4-oxopyrimidine (R04639, EC 3.5.4.16). Catalysed by GTP cyclohydrolase IA: BBI08_05880.
(5) 7,8-Dihydroneopterin 3'-triphosphate => Dihydroneopterin phosphate. Reaction R04638. No gene is listed for this step.
(6) Dihydroneopterin phosphate => 7,8-Dihydroneopterin. Reaction R04621. No gene is listed for this step.
Alternative to steps 5-6: 7,8-Dihydroneopterin 3'-triphosphate => 7,8-Dihydroneopterin. 7,8-Dihydroneopterin 3'-triphosphate + 3 H2O <=> 7,8-Dihydroneopterin + 3 Orthophosphate (R04620, EC 3.1.3.1). Catalysed by alkaline phosphatase: BBI08_11955.
(7) 7,8-Dihydroneopterin => 6-(Hydroxymethyl)-7,8-dihydropterin. 7,8-Dihydroneopterin <=> Glycolaldehyde + 6-(Hydroxymethyl)-7,8-dihydropterin (R03504, EC 4.1.2.25). Catalysed by 7,8-dihydroneopterin aldolase/epimerase/oxygenase: BBI08_12865.
(8) 6-(Hydroxymethyl)-7,8-dihydropterin => 6-Hydroxymethyl-7,8-dihydropterin diphosphate. ATP + 6-(Hydroxymethyl)-7,8-dihydropterin <=> AMP + 6-Hydroxymethyl-7,8-dihydropterin diphosphate (R03503, EC 2.7.6.3). Catalysed by 2-amino-4-hydroxy-6-hydroxymethyldihydropteridine diphosphokinase: BBI08_12870.
(9) From the product of step 7: 6-(Hydroxymethyl)-7,8-dihydropterin => Dihydropteroate. 6-(Hydroxymethyl)-7,8-dihydropterin + 4-Aminobenzoate <=> Dihydropteroate + H2O (R03066, EC 2.5.1.15). Catalysed by dihydropteroate synthase: BBI08_12860.
(10) From the product of step 8: 6-Hydroxymethyl-7,8-dihydropterin diphosphate => Dihydropteroate. 6-Hydroxymethyl-7,8-dihydropterin diphosphate + 4-Aminobenzoate <=> Diphosphate + Dihydropteroate (R03067, EC 2.5.1.15). Catalysed by dihydropteroate synthase: BBI08_12860.
(11) Dihydropteroate => Dihydrofolate. ATP + Dihydropteroate + L-Glutamate <=> ADP + Orthophosphate + Dihydrofolate (R02237, EC 6.3.2.12, 6.3.2.17). Catalysed by dihydrofolate synthase / folylpolyglutamate synthase: BBI08_02625.
(12) Dihydrofolate <=> Tetrahydrofolate. Tetrahydrofolate + NAD+ <=> Dihydrofolate + NADH + H+ (R00936, EC 1.5.1.3). Catalysed by dihydrofolate reductase: BBI08_04920. Alternatively: Tetrahydrofolate + NADP+ <=> Dihydrofolate + NADPH + H+ (R00939, EC 1.5.1.3). Catalysed by dihydrofolate reductase: BBI08_04920.

[NAD biosynthesis, aspartate => quinolinate => NAD (module M00115, complete in this genome)]
(1) L-Aspartate => Iminoaspartate. L-Aspartate + Oxygen <=> Iminoaspartate + Hydrogen peroxide (R00481, EC 1.4.3.16). Catalysed by L-aspartate oxidase: BBI08_08440. Alternatively: L-Aspartate + NAD+ <=> Iminoaspartate + NADH + H+ (R07410, EC 1.4.1.21). Catalysed by aspartate dehydrogenase: BBI08_16155. Alternatively: L-Aspartate + NADP+ <=> Iminoaspartate + NADPH + H+ (R07407, EC 1.4.1.21). Catalysed by aspartate dehydrogenase: BBI08_16155.
(2) Iminoaspartate => Quinolinate. Quinolinate + 2 H2O + Orthophosphate <=> Iminoaspartate + Glycerone phosphate (R04292, EC 2.5.1.72). Catalysed by quinolinate synthase: BBI08_08450.
(3) Quinolinate => Nicotinate D-ribonucleotide. Nicotinate D-ribonucleotide + Diphosphate + CO2 <=> Quinolinate + 5-Phospho-alpha-D-ribose 1-diphosphate (R03348, EC 2.4.2.19). Catalysed by nicotinate-nucleotide pyrophosphorylase (carboxylating): BBI08_08445.
(4) Nicotinate D-ribonucleotide => Deamino-NAD+. ATP + Nicotinate D-ribonucleotide <=> Diphosphate + Deamino-NAD+ (R03005, EC 2.7.7.18). Catalysed by nicotinate-nucleotide adenylyltransferase: BBI08_02985.
(5) Deamino-NAD+ => NAD+. ATP + Deamino-NAD+ + Ammonia <=> AMP + Diphosphate + NAD+ (R00189, EC 6.3.1.5). Catalysed by NAD+ synthase: BBI08_16755.

[Pyrimidine ribonucleotide biosynthesis, UMP => UDP/UTP,CDP/CTP (module M00052, complete in this genome)]
(1) UMP <=> UDP. ATP + UMP <=> ADP + UDP (R00158, EC 2.7.4.22). Catalysed by uridylate kinase: BBI08_06700.
(2) UDP <=> UTP. ATP + UDP <=> ADP + UTP (R00156, EC 2.7.4.6). Catalysed by nucleoside-diphosphate kinase: BBI08_05855.
(3) UTP => CTP. ATP + UTP + Ammonia <=> ADP + Orthophosphate + CTP (R00571, EC 6.3.4.2). Catalysed by CTP synthase: BBI08_09340. Alternatively: ATP + UTP + L-Glutamine + H2O <=> ADP + Orthophosphate + CTP + L-Glutamate (R00573, EC 6.3.4.2). Catalysed by CTP synthase: BBI08_09340.
(4) CTP <=> CDP. ATP + CDP <=> ADP + CTP (R00570, EC 2.7.4.6). Catalysed by nucleoside-diphosphate kinase: BBI08_05855.

[Pantothenate biosynthesis, valine/L-aspartate => pantothenate (module M00119, complete in this genome)]
(1) L-Valine <=> 3-Methyl-2-oxobutanoic acid. L-Valine + 2-Oxoglutarate <=> 3-Methyl-2-oxobutanoic acid + L-Glutamate (R01214, EC 2.6.1.42). Catalysed by branched-chain amino acid aminotransferase: BBI08_11965, BBI08_13110.
(2) 3-Methyl-2-oxobutanoic acid => 2-Dehydropantoate. 5,10-Methylenetetrahydrofolate + 3-Methyl-2-oxobutanoic acid + H2O <=> Tetrahydrofolate + 2-Dehydropantoate (R01226, EC 2.1.2.11). Catalysed by 3-methyl-2-oxobutanoate hydroxymethyltransferase: BBI08_11735.
(3) 2-Dehydropantoate => (R)-Pantoate. (R)-Pantoate + NADP+ <=> 2-Dehydropantoate + NADPH + H+ (R02472, EC 1.1.1.169). Catalysed by 2-dehydropantoate 2-reductase: BBI08_07150, BBI08_14355, BBI08_16610.
(4) New starting compound: L-Aspartate => beta-Alanine. L-Aspartate <=> beta-Alanine + CO2 (R00489, EC 4.1.1.11). Catalysed by aspartate 1-decarboxylase: BBI08_05745.
(5) (R)-Pantoate + beta-Alanine => Pantothenate. ATP + (R)-Pantoate + beta-Alanine <=> AMP + Diphosphate + Pantothenate (R02473, EC 6.3.2.1). Catalysed by pantoate--beta-alanine ligase: BBI08_05750.

[Coenzyme A biosynthesis, pantothenate => CoA (module M00120, complete in this genome)]
(1) Pantothenate => D-4'-Phosphopantothenate. ATP + Pantothenate <=> ADP + D-4'-Phosphopantothenate (R03018, EC 2.7.1.33). Catalysed by type III pantothenate kinase: BBI08_12840; type II pantothenate kinase: BBI08_14075.
(2) D-4'-Phosphopantothenate => (R)-4'-Phosphopantothenoyl-L-cysteine. CTP + D-4'-Phosphopantothenate + L-Cysteine <=> CMP + Diphosphate + (R)-4'-Phosphopantothenoyl-L-cysteine (R04231, EC 6.3.2.5). Catalysed by phosphopantothenoylcysteine decarboxylase / phosphopantothenate---cysteine ligase: BBI08_06930.
(3) (R)-4'-Phosphopantothenoyl-L-cysteine => Pantetheine 4'-phosphate. (R)-4'-Phosphopantothenoyl-L-cysteine <=> Pantetheine 4'-phosphate + CO2 (R03269, EC 4.1.1.36). Catalysed by phosphopantothenoylcysteine decarboxylase / phosphopantothenate---cysteine ligase: BBI08_06930.
(4) Pantetheine 4'-phosphate => Dephospho-CoA. ATP + Pantetheine 4'-phosphate <=> Diphosphate + Dephospho-CoA (R03035, EC 2.7.7.3). Catalysed by pantetheine-phosphate adenylyltransferase: BBI08_07195.
(5) Dephospho-CoA => CoA. ATP + Dephospho-CoA <=> ADP + CoA (R00130, EC 2.7.1.24). Catalysed by dephospho-CoA kinase: BBI08_02320.

[Molybdenum cofactor biosynthesis, GTP => molybdenum cofactor (module M00880, complete in this genome)]
(1) GTP => (8S)-3',8-Cyclo-7,8-dihydroguanosine 5'-triphosphate. GTP + S-Adenosyl-L-methionine + Reduced acceptor <=> (8S)-3',8-Cyclo-7,8-dihydroguanosine 5'-triphosphate + 5'-Deoxyadenosine + L-Methionine + Acceptor (R09394, EC 4.1.99.22). Catalysed by GTP 3',8-cyclase: BBI08_04545.
(2) (8S)-3',8-Cyclo-7,8-dihydroguanosine 5'-triphosphate => Precursor Z. (8S)-3',8-Cyclo-7,8-dihydroguanosine 5'-triphosphate + H2O <=> Precursor Z + Diphosphate (R11372, EC 4.6.1.17). Catalysed by cyclic pyranopterin monophosphate synthase: BBI08_11075.
(3) Precursor Z => Molybdopterin. Precursor Z + 2 Thiocarboxy-[sulfur-carrier protein] <=> Molybdopterin + 2 Sulfur-carrier protein (R09395, EC 2.8.1.12). Catalysed by molybdopterin synthase catalytic subunit: BBI08_04560.
(4) Molybdopterin => Adenylated molybdopterin. ATP + Molybdopterin <=> Diphosphate + Adenylated molybdopterin (R09726, EC 2.7.7.75). Catalysed by molybdopterin adenylyltransferase: BBI08_11080.
(5) Adenylated molybdopterin => Molybdoenzyme molybdenum cofactor. Adenylated molybdopterin + Molybdate <=> Molybdoenzyme molybdenum cofactor + AMP + H2O (R09735, EC 2.10.1.1). Catalysed by molybdopterin molybdotransferase: BBI08_04570.

[Adenine ribonucleotide biosynthesis, IMP => ADP,ATP (module M00049, complete in this genome)]
(1) IMP => N6-(1,2-Dicarboxyethyl)-AMP. GTP + IMP + L-Aspartate <=> GDP + Orthophosphate + N6-(1,2-Dicarboxyethyl)-AMP (R01135, EC 6.3.4.4). Catalysed by adenylosuccinate synthase: BBI08_12380.
(2) N6-(1,2-Dicarboxyethyl)-AMP => AMP. N6-(1,2-Dicarboxyethyl)-AMP <=> Fumarate + AMP (R01083, EC 4.3.2.2). Catalysed by adenylosuccinate lyase: BBI08_00065.
(3) AMP => ADP. ATP + AMP <=> 2 ADP (R00127, EC 2.7.4.3). Catalysed by adenylate kinase: BBI08_13265.
(4) ADP => ATP. ATP + NDP <=> ADP + Nucleoside triphosphate (R00331, EC 2.7.4.6). Catalysed by nucleoside-diphosphate kinase: BBI08_05855.

[C1-unit interconversion, prokaryotes (module M00140, complete in this genome)]
(1) Tetrahydrofolate => 5,10-Methylenetetrahydrofolate. 5,10-Methylenetetrahydrofolate + Glycine + H2O <=> Tetrahydrofolate + L-Serine (R00945, EC 2.1.2.1). Catalysed by glycine hydroxymethyltransferase: BBI08_09260.
(2) 5,10-Methylenetetrahydrofolate <=> 5,10-Methenyltetrahydrofolate. 5,10-Methylenetetrahydrofolate + NADP+ <=> 5,10-Methenyltetrahydrofolate + NADPH (R01220, EC 1.5.1.5). Catalysed by methylenetetrahydrofolate dehydrogenase (NADP+) / methenyltetrahydrofolate cyclohydrolase: BBI08_03420.
(3) 5,10-Methenyltetrahydrofolate <=> 10-Formyltetrahydrofolate. 5,10-Methenyltetrahydrofolate + H2O <=> 10-Formyltetrahydrofolate + H+ (R01655, EC 3.5.4.9). Catalysed by methylenetetrahydrofolate dehydrogenase (NADP+) / methenyltetrahydrofolate cyclohydrolase: BBI08_03420.
(4) 10-Formyltetrahydrofolate => Tetrahydrofolate. Tetrahydrofolate + Formate + ATP <=> ADP + Orthophosphate + 10-Formyltetrahydrofolate (R00943, EC 6.3.4.3). Catalysed by formate--tetrahydrofolate ligase: BBI08_14120.

[Lipoic acid biosynthesis, animals and bacteria, octanoyl-ACP => dihydrolipoyl-H => dihydrolipoyl-E2 (module M00883, complete in this genome)]
(1) Octanoyl-[acp] => [Glycine cleavage system H]-N6-octanoyl-L-lysine. Octanoyl-[acp] + Glycine cleavage system H <=> [Glycine cleavage system H]-N6-octanoyl-L-lysine + Acyl-carrier protein (R12428, EC 2.3.1.181). Catalysed by lipoyl(octanoyl) transferase: BBI08_03375.
(2) [Glycine cleavage system H]-N6-octanoyl-L-lysine => Dihydrolipoylprotein. [Glycine cleavage system H]-N6-octanoyl-L-lysine + [Fe-S] cluster scaffold protein carrying a [4Fe-4S]2+ cluster + 2 S-Adenosyl-L-methionine + 2 Reduced [2Fe-2S] ferredoxin + 8 H+ <=> Dihydrolipoylprotein + [Fe-S] cluster scaffold protein + 2 Hydrogen sulfide + 4 Fe2+ + 2 L-Methionine + 2 5'-Deoxyadenosine + 2 Oxidized [2Fe-2S] ferredoxin (R12424, EC 2.8.1.8). Catalysed by lipoyl synthase: BBI08_01350.
(3) Dihydrolipoylprotein => Enzyme N6-(dihydrolipoyl)lysine. Dihydrolipoylprotein + Lipoyl-carrier protein E2 <=> Glycine cleavage system H + Enzyme N6-(dihydrolipoyl)lysine (R12432, EC 2.3.1.204). Catalysed by lipoyl-[GcvH]:protein N-lipoyltransferase: BBI08_09505.

[Heme biosynthesis, plants and bacteria, glutamate => heme (module M00121, partly present)]
(1) L-Glutamate => L-Glutamyl-tRNA(Glu). tRNA(Glu) + L-Glutamate + ATP <=> L-Glutamyl-tRNA(Glu) + Diphosphate + AMP (R05578, EC 6.1.1.24). Catalysed by nondiscriminating glutamyl-tRNA synthetase: BBI08_13005.
(2) L-Glutamyl-tRNA(Glu) => (S)-4-Amino-5-oxopentanoate. Reaction R04109 (BBI08_02580), as in step 1 of module M00926.
(3) (S)-4-Amino-5-oxopentanoate => 5-Aminolevulinate. Reaction R02272 (BBI08_00420, BBI08_02605), as in step 2 of module M00926.
(4) 5-Aminolevulinate => Porphobilinogen. Reaction R00036 (BBI08_02600), as in step 3 of module M00926.
(5) Porphobilinogen => Hydroxymethylbilane. Reaction R00084 (BBI08_02590), as in step 4 of module M00926.
(6) Hydroxymethylbilane => Uroporphyrinogen III. Reaction R03165 (BBI08_02595), as in step 5 of module M00926.
(7) Uroporphyrinogen III => Coproporphyrinogen III. Reaction R03197 (BBI08_00840), as in step 6 of module M00926.
(8) Coproporphyrinogen III => Protoporphyrinogen IX. Coproporphyrinogen III + 2 S-Adenosyl-L-methionine <=> Protoporphyrinogen IX + 2 CO2 + 2 L-Methionine + 2 5'-Deoxyadenosine (R06895, EC 1.3.98.3). Catalysed by oxygen-independent coproporphyrinogen III oxidase: BBI08_03035.
(9) Protoporphyrinogen IX => Protoporphyrin. Protoporphyrinogen IX + 3 Oxygen <=> Protoporphyrin + 3 Hydrogen peroxide (R03222, EC 1.3.3.4). Catalysed by protoporphyrinogen/coproporphyrinogen III oxidase: BBI08_14095.
(10) Protoporphyrin => Heme. Protoporphyrin + Fe2+ <=> Heme + 2 H+ (R00310, EC 4.98.1.1). Catalysed by protoporphyrin/coproporphyrin ferrochelatase: BBI08_00845.

[Cobalamin biosynthesis, cobyrinate a,c-diamide => cobalamin (module M00122, partly present)]
(1) Cob(II)yrinate a,c diamide => Adenosyl cobyrinate a,c diamide. 2 ATP + 2 Cob(II)yrinate a,c diamide + [Reduced NADPH---hemoprotein reductase] <=> 2 Triphosphate + 2 Adenosyl cobyrinate a,c diamide + [Oxidized NADPH---hemoprotein reductase] (R12184, EC 2.5.1.17). Catalysed by cob(I)alamin adenosyltransferase: BBI08_00435, BBI08_04420, BBI08_09400.
(2) Adenosyl cobyrinate a,c diamide => Adenosyl cobyrinate hexaamide. Adenosyl cobyrinate a,c diamide + 4 L-Glutamine + 4 ATP + 4 H2O <=> Adenosyl cobyrinate hexaamide + 4 L-Glutamate + 4 Orthophosphate + 4 ADP (R05225, EC 6.3.5.10). Catalysed by adenosylcobyric acid synthase: BBI08_09420.
(3) Adenosyl cobyrinate hexaamide => Adenosyl cobinamide. ATP + Adenosyl cobyrinate hexaamide + (R)-1-Aminopropan-2-ol <=> ADP + Orthophosphate + Adenosyl cobinamide (R07302, EC 6.3.1.10). Catalysed by adenosylcobinamide-phosphate synthase: BBI08_09435.
(4) Adenosyl cobinamide => Adenosyl cobinamide phosphate. Adenosyl cobinamide + ATP <=> Adenosyl cobinamide phosphate + ADP (R05221, EC 2.7.1.156). Catalysed by adenosylcobinamide kinase / adenosylcobinamide-phosphate guanylyltransferase: BBI08_09405, BBI08_09425. Alternatively: Adenosyl cobinamide + GTP <=> Adenosyl cobinamide phosphate + GDP (R06558, EC 2.7.1.156). Catalysed by adenosylcobinamide kinase / adenosylcobinamide-phosphate guanylyltransferase: BBI08_09405, BBI08_09425.
